Xylene degradation in Staphylococcus pseudintermedius (strain HKU10-03)
Subsystem of Path2Models BMID000000140548, a genome-scale metabolic model of Staphylococcus pseudintermedius (strain HKU10-03). It holds 4 reactions and 2 genes.
The model assigns no subsystems; reactions are grouped by the KEGG pathway of their KEGG reaction, so a group may be only a fragment of its pathway. Arrows are two-way because the pipeline did not curate directions.

1. 2-Hydroxy-5-methyl-cis,cis-muconate 2-Oxo-5-methyl-cis-muconate isomerase (MNXR30526_i), EC 5.3.2.-
   2-Hydroxy-5-methyl-cis,cis-muconate <=> 5-methyl-2-oxo-3-hexene-1,6-dioate  (intracellular)
   Genes: SPSINT_1092
   KEGG R05389

2. acetaldehyde:NAD+ oxidoreductase (CoA-acetylating) (MNXR353_i), EC 1.2.1.10
   H(+) + NADH(2-) + acetyl-CoA(4-) <=> CoA + acetaldehyde + NAD(+)  (intracellular)
   KEGG R00228

3. R05297 (MNXR55808_i), EC 4.2.1.132, 4.2.1.80
   2-Hydroxy-cis-hex-2,4-dienoate + H2O <=> 4-hydroxy-2-oxohexanoate  (intracellular)
   KEGG R05297, R05864

4. R05298 (MNXR2998_i), EC 4.1.3.-, 4.1.3.39
   pyruvate + propanal <=> 4-hydroxy-2-oxohexanoate  (intracellular)
   Genes: MetaCyc_GH0P_1785_MONOMER
   KEGG R05298